Smeli (Unsaif/metabolic_modelling_advancements): Pyrimidine catabolism
Organism: Sinorhizobium meliloti 1021
3 reactions and 3 genes.
The model file names no subsystems; reactions are grouped by the subsystem or pathway that their identifiers have in BiGG, VMH, KEGG or MetaCyc, so a group may be only a fragment of its pathway.

1. Dihydropyrimidinase (5,6-dihydrouracil) (DHPM1), EC 3.5.2.2
   5,6-dihydrouracil + H2O => H+ + N-Carbamoyl-beta-alanine  (cytosol)
   Genes: NP_384167.1

2. B-ureidopropionase (UPPN), EC 3.5.1.6
   2 H+ + H2O + N-Carbamoyl-beta-alanine => Beta-Alanine + CO2 + Ammonium  (cytosol)
   Genes: NP_386559.1

3. Dihydrouracil dehydrogenase (NADP) (DURAD), EC 1.3.1.2
   5,6-dihydrouracil + Nicotinamide adenine dinucleotide phosphate <=> H+ + Nicotinamide adenine dinucleotide phosphate - reduced + Uracil  (cytosol)
   Genes: NP_386554.1

Genes: NP_384167.1, NP_386554.1, NP_386559.1